1950469.0 (lanl/friendlyNets): mevalonate pathway III (archaea)
Organism: Bacteroidales bacterium UBA2930
3 reactions.
The model file names no subsystems; reactions are grouped by the subsystem or pathway that their identifiers have in BiGG, VMH, KEGG or MetaCyc, so a group may be only a fragment of its pathway.

- ATP + Mevalonic acid -> (3R)-5-hydroxy-3-methyl-3-(phosphonatooxy)pentanoate + ADP + H+ in the cytosol. rxn43975_c0 (EC 2.7.1.185), no gene assigned.
- ATP + (3R)-5-hydroxy-3-methyl-3-(phosphonatooxy)pentanoate -> (3R)-3-methyl-3,5-bis(phosphonatooxy)pentanoate + ADP + H+ in the cytosol. (R)-mevalonate 3-phosphate 5-hosphotransferase (EC 2.7.1.186), no gene assigned.
- H+ + (3R)-3-methyl-3,5-bis(phosphonatooxy)pentanoate -> Isopentenyl phosphate + Phosphate + CO2 in the cytosol. rxn41263_c0 (EC 4.1.1.110), no gene assigned.